Galactose metabolism in Dehalococcoides mccartyi DCMB5
Subsystem of Path2Models BMID000000142262, a genome-scale metabolic model of Dehalococcoides mccartyi DCMB5. It holds 8 reactions and 4 genes.
The model assigns no subsystems; reactions are grouped by the KEGG pathway of their KEGG reaction, so a group may be only a fragment of its pathway. Arrows are two-way because the pipeline did not curate directions.

1. ATP:alpha-D-glucose 6-phosphotransferase, EC 2.7.1.1, 2.7.1.2
   H(+) + alpha-D-glucose 6-phosphate(2-) + ADP ⇌ ATP + alpha-D-glucose  (intracellular)
   Genes: dcmb_48
   KEGG R01786

2. alpha-D-Glucose 6-phosphate phosphohydrolase, EC 3.1.3.9
   H2O + alpha-D-glucose 6-phosphate(2-) ⇌ phosphate + alpha-D-glucose  (intracellular)
   Genes: dcmb_48
   KEGG R01788

3. ATP:D-tagatose-6-phosphate 1-phosphotransferase, EC 2.7.1.11, 2.7.1.144, 2.7.1.145, 2.7.1.56
   H(+) + D-tagatose 1,6-bisphosphate + ADP ⇌ ATP + D-tagatofuranose 6-phosphate(2-)  (intracellular)
   Genes: dcmb_1205
   KEGG R03236

4. CTP:D-Tagatose 6-phosphate 1-phosphotransferase, EC 2.7.1.11
   2 H(+) + D-tagatose 1,6-bisphosphate + CDP ⇌ CTP(3-) + D-tagatofuranose 6-phosphate(2-)  (intracellular)
   Genes: dcmb_1205
   KEGG R03237

5. UTP:D-Tagatose 6-phosphate 1-phosphotransferase, EC 2.7.1.11
   2 H(+) + D-tagatose 1,6-bisphosphate + UDP ⇌ UTP (3-) + D-tagatofuranose 6-phosphate(2-)  (intracellular)
   Genes: dcmb_1205
   KEGG R03238

6. ITP:D-Tagatose 6-phosphate 1-phosphotransferase, EC 2.7.1.11
   2 H(+) + D-tagatose 1,6-bisphosphate + IDP ⇌ ITP(3-) + D-tagatofuranose 6-phosphate(2-)  (intracellular)
   Genes: dcmb_1205
   KEGG R03239

7. D-tagatose 1,6-bisphosphate D-glyceraldehyde-3-phosphate-lyase (glycerone-phosphate-forming), EC 4.1.2.40
   D-tagatose 1,6-bisphosphate ⇌ D-glyceraldehyde 3-phosphate + glycerone phosphate  (intracellular)
   Genes: dcmb_1204
   KEGG R01069

8. UDP-glucose 4-epimerase, EC 5.1.3.2
   UDP-D-glucose(2-) ⇌ UDP-alpha-D-galactose  (intracellular)
   Genes: dcmb_207
   KEGG R00291